A KEGG organism pathway
Organism: Chlamydia trachomatis L2b/Ams2 (Prokaryotes > Bacteria > Chlamydiota > Chlamydia)
The steps and any description are KEGG's general ones. This genome's genes are matched to them by orthology.

## Genes
L2BAMS2_00209: tRNA-Met [K14230]
L2BAMS2_00210: tRNA-Met [K14230]
L2BAMS2_00335: tRNA-Met [K14230]
L2BAMS2_00410: molecular chaperone DnaK [K04043]
L2BAMS2_00111: chaperonin GroEL [K04077; EC 5.6.1.7]

The pathway described above: Integrated stress response (ISR) signaling pathway - Chlamydia trachomatis L2b/Ams2
KEGG pathway ctla04156
Class: Cellular Processes > Cell growth and death
